One subsystem of 2014_09_17_model (marichards/methanococcus), a genome-scale metabolic model of an organism or community that the file does not name: 5 reactions and 6 genes.
The model file names no subsystems; reactions are grouped by the subsystem or pathway that their identifiers have in BiGG, VMH, KEGG or MetaCyc, so a group may be only a fragment of its pathway.

reaction | equation | compartment | EC | gene rule | PMID
Sedoheptulose-7-phosphate:D-glyceraldehyde-3-phosphate | Sedoheptulose7-phosphate + Glyceraldehyde3-phosphate <-> D-Xylulose5-phosphate + ribose-5-phosphate | cytosol | 2.2.1.1 | mmp1113 or mmp1115 | -
D-Ribulose-5-phosphate 3-epimerase | D-Ribulose5-phosphate <-> D-Xylulose5-phosphate | cytosol | 5.1.3.1 | mmp1114 | -
ATP:D-ribose-5-phosphate pyrophosphotransferase | ATP + ribose-5-phosphate <-> AMP + PRPP | cytosol | 2.7.6.1 | mmp0410 | -
D-Ribose-5-phosphate ketol-isomerase | ribose-5-phosphate <-> D-Ribulose5-phosphate | cytosol | 5.3.1.6 | mmp1189 | -
Sedoheptulose-7-phosphate:D-glyceraldehyde-3-phosphate | Sedoheptulose7-phosphate + Glyceraldehyde3-phosphate <-> D-fructose-6-phosphate + D-Erythrose4-phosphate | cytosol | 2.2.1.2 | mmp1308 | -

Genes: mmp1113, mmp1115, mmp1308, mmp1114, mmp0410, mmp1189

Subsystem: Pentose phosphate pathway